One subsystem of SRR9219854.asm1 (Gibbons-Lab/2021_microbiome_course_data), a genome-scale metabolic model of an organism or community that the file does not name: 9 reactions and 6 genes.
The model file names no subsystems; reactions are grouped by the subsystem or pathway that their identifiers have in BiGG, VMH, KEGG or MetaCyc, so a group may be only a fragment of its pathway.

reaction | equation | compartment | EC | gene rule | PMID
4 hydroxyphenylacetate 3 monooxygenase nadh | 4 Hydroxyphenylacetic acid C8H8O3 + H+ + NADH + O2 => 3-4-Dihydroxyphenylacetate + H2O + NAD+ | cytosol | 1.14.14.9 | k141_20_15 | -
3 4 dihydroxyphenylacetate 2 3 dioxygenase | 3-4-Dihydroxyphenylacetate + O2 => 2-Hydroxy-5-carboxymethylmuconate-Semialdehyde + H+ | cytosol | 1.13.11.15 | - | -
4 carboxy 2 hydroxymuconate 6 semialdehyde dehydrogenase | 2-Hydroxy-5-carboxymethylmuconate-Semialdehyde + H2O + NAD+ => 5-Carboxymethyl-2-hydroxymuconate + 2 H+ + NADH | cytosol | 1.1.1.312, 1.2.1.60 | k141_166_94 or k141_211_51 | -
5 carboxymethyl 2 hydroxymuconate delta isomerase | 5-Carboxymethyl-2-hydroxymuconate => 5-Carboxy-2-oxohept-3-enedioate | cytosol | 5.3.3.10 | - | -
5 carboxy 2 oxohept 3 enedioate decarboxylation | 5-Carboxy-2-oxohept-3-enedioate + H+ => 2-Hydroxyhepta-2-4-dienedioate + CO2 | cytosol | - | k141_68_16 | -
2hh24dd hydratase | 2-Hydroxyhepta-2-4-dienedioate + H2O => 4-Hydroxy-2-ketopimelate | cytosol | - | k141_70_138 | -
4h2kpi Lyase | 4-Hydroxy-2-ketopimelate => Pyruvate + Succinic semialdehyde | cytosol | 4.1.2.52 | k141_224_133 | -
4 hydroxyphenylacetate 3 monooxygenase nadh | 4-Hydroxyphenylacetate + H+ + NADH + O2 => 3-4-Dihydroxyphenylacetate + H2O + NAD+ | cytosol | 1.14.14.9 | k141_20_15 | -
3 4 dihydroxyphenylacetate 2 3 dioxygenase | 3-4-Dihydroxyphenylacetate + O2 => 2-Hydroxy-5-carboxymethylmuconate-Semialdehyde + H+ | cytosol | 1.13.11.15 | - | -

Subsystem: 4 hydroxyphenylacetate catabolism